One subsystem of AGORA2 Bacteroides faecis MAJ27, a genome-scale metabolic model of Bacteroides faecis MAJ27, version 2.01: 70 reactions and 41 genes.

1. 2,3-Cyclic UMP 3-nucleotidohydrolase, EC 3.1.4.16
   2,3-cyclic UMP(1-) + H2O -> 3-UMP(2-) + H+  (cytosol)
   Genes: g.23927.CDS.2000 or g.23927.CDS.1063
   MetaNetX MNXR34

2. 2,3-Cyclic CMP 3-nucleotidohydrolase, EC 3.1.4.16
   2,3-Cyclic CMP + H2O -> 3-cmp + H+  (cytosol)
   Genes: g.23927.CDS.1063 or g.23927.CDS.2000
   MetaNetX MNXR35

3. 2,3-Cyclic AMP 3-nucleotidohydrolase, EC 3.1.4.16
   2,3-Cyclic AMP + H2O -> 3-AMP(2-) + H+  (cytosol)
   Genes: g.23927.CDS.1063 or g.23927.CDS.2000
   MetaNetX MNXR36

4. 2,3-Cyclic GMP 3-nucleotidohydrolase, EC 3.1.4.16
   2,3-Cyclic GMP + H2O -> 3-GMP + H+  (cytosol)
   Genes: g.23927.CDS.2000 or g.23927.CDS.1063
   MetaNetX MNXR37

5. deoxycytidine kinase, EC 2.7.1.74
   ATP + Deoxycytidine <-> ADP + dCMP + H+  (cytosol)

6. Cytidylate Kinase (dCMP), EC 2.7.4.13, 2.7.4.14, 2.7.4.25
   ATP + dCMP <-> ADP + dCDP  (cytosol)
   Genes: g.23927.CDS.4274 or g.23927.CDS.4010
   Rhea 25097; KEGG R01665; MetaNetX MNXR97053

7. adenylate kinase (dCTP)
   AMP + dCTP <-> ADP + dCDP  (cytosol)
   Genes: 1077285.3.1857_17.peg

8. Nucleoside-Diphosphate Kinase (ATP:dCDP), EC 2.7.4.6
   ATP + dCDP <-> ADP + dCTP  (cytosol)
   Genes: g.23927.CDS.1874
   Rhea 27681; KEGG R02326; MetaNetX MNXR101939

9. Adenylate Kinase, EC 2.7.4.3
   AMP + ATP <-> 2 ADP  (cytosol)
   Genes: 1077285.3.1857_17.peg
   Rhea 12976; KEGG R00127; MetaNetX MNXR95450

10. Adentylate Kinase (GTP), EC 2.7.4.10, 2.7.4.4
   AMP + GTP <-> ADP + GDP  (cytosol)
   Genes: 1077285.3.1857_17.peg
   MetaNetX MNXR95452

11. Adenylate Cyclase, EC 4.6.1.1
   ATP -> 3,5-cyclic AMP(1-) + Diphosphate  (cytosol)
   Genes: g.23927.CDS.4284 or g.23927.CDS.4284
   Rhea 15392; KEGG R00089; MetaNetX MNXR95444

12. ADPribose Diphosphatase, EC 3.6.1.13
   ADPribose + H2O -> AMP + 2 H+ + alpha-D-Ribose 5-phosphate  (cytosol)
   Genes: g.23927.CDS.4444
   MetaNetX MNXR95480

13. Adenylyl-Selenate Kinase, EC 2.7.1.25
   Adenylylselenate + ATP -> 3-Phosphoadenylylselenate + ADP + H+  (cytosol)
   Genes: 1077285.3.peg.2803
   MetaNetX MNXR68294

14. Adenylosuccinate Synthase, EC 6.3.4.4
   L-aspartate + GTP + IMP -> N6-(1,2-Dicarboxyethyl)-AMP + GDP + 2 H+ + phosphate  (cytosol)
   Genes: 1077285.3.4320.peg
   Rhea 15756; KEGG R01135; MetaNetX MNXR95495

15. AMP nucleosidase, EC 3.2.2.4
   AMP + H2O -> Adenine + alpha-D-Ribose 5-phosphate  (cytosol)
   Genes: g.23927.CDS.3373
   MetaNetX MNXR68363

16. Purine-Nucleoside Phosphorylase (Adenosine), EC 2.4.2.1
   Adenosine + phosphate <-> Adenine + alpha-D-Ribose 1-phosphate  (cytosol)
   Genes: g.23927.CDS.2589
   Rhea 27645; KEGG R01561; MetaNetX MNXR103343

17. Purine-Nucleoside Phosphorylase (Xanthosine), EC 2.4.2.-, 2.4.2.1
   phosphate + xanthosine <-> alpha-D-Ribose 1-phosphate + Xanthine  (cytosol)
   Genes: g.23927.CDS.2589
   Rhea 27641; KEGG R02297; MetaNetX MNXR103349

18. 3, 5-Bisphosphate Nucleotidase, EC 3.1.3.7, 3.1.3.97
   H2O + adenosine 3,5-bismonophosphate(4-) -> AMP + phosphate  (cytosol)
   Genes: g.23927.CDS.2076
   Rhea 10043; KEGG R00188; MetaNetX MNXR96321

19. ATPcytidine 5-Phosphotransferase, EC 2.7.1.213, 2.7.1.48
   ATP + Cytidine -> ADP + CMP + H+  (cytosol)
   Genes: (g.23927.CDS.2518 or g.23927.CDS.596) or g.23927.CDS.3745
   Rhea 24677; KEGG R00513; MetaNetX MNXR97041

20. cytidine kinase (GTP), EC 2.7.1.213, 2.7.1.48
   Cytidine + GTP -> CMP + GDP + H+  (cytosol)
   Genes: (g.23927.CDS.2518 or g.23927.CDS.596) or g.23927.CDS.3745
   Rhea 28165; KEGG R00517; MetaNetX MNXR97042

21. Cytidylate Kinase (CMP), EC 2.7.4.14, 2.7.4.25
   ATP + CMP <-> ADP + CDP  (cytosol)
   Genes: g.23927.CDS.4274 or g.23927.CDS.4010
   Rhea 11603; KEGG R00512; MetaNetX MNXR97047

22. adenylate kinase (CTP)
   AMP + CTP <-> ADP + CDP  (cytosol)
   Genes: 1077285.3.1857_17.peg

23. Nucleoside-Diphosphate Kinase (ATP:CDP), EC 2.7.4.6
   ATP + CDP <-> ADP + CTP  (cytosol)
   Genes: g.23927.CDS.1874
   Rhea 25240; KEGG R00570; MetaNetX MNXR101936

24. ribonucleoside-triphosphate reductase (CTP), EC 1.17.4.2
   CTP + Reduced thioredoxin -> dCTP + H2O + Oxidized thioredoxin  (cytosol)
   Genes: g.23927.CDS.2938 or g.23927.CDS.4867
   KEGG R02022; MetaNetX MNXR104076

25. Deoxyguanylate Kinase (dGMP:ATP), EC 2.7.4.12, 2.7.4.13, 2.7.4.8
   ATP + dGMP <-> ADP + dGDP  (cytosol)
   Genes: g.23927.CDS.4397 or g.23927.CDS.4397
   Rhea 12700; KEGG R02090; MetaNetX MNXR97320

26. adenylate kinase (dGTP)
   AMP + dGTP <-> ADP + dGDP  (cytosol)
   Genes: 1077285.3.1857_17.peg

27. Nucleoside-Diphosphate Kinase (ATP:dGDP), EC 2.7.4.6
   ATP + dGDP <-> ADP + dGTP  (cytosol)
   Genes: g.23927.CDS.1874
   Rhea 27693; KEGG R01857; MetaNetX MNXR96118

28. Nucleoside triphosphate tripolyhydrolase, EC 3.1.5.1
   dGTP + H2O -> Deoxyguanosine + triphosphate(5-)  (cytosol)
   Genes: g.23927.CDS.1621 or g.23927.CDS.1452
   MetaNetX MNXR69563

29. adenylate kinase (Inorganic triphosphate), EC 2.7.4.3
   AMP + triphosphate(5-) <-> ADP + Diphosphate  (cytosol)
   Genes: g.23927.CDS.1461
   MetaNetX MNXR480

30. Deoxyuridine Kinase (ATP:Deoxyuridine), EC 2.7.1.145, 2.7.1.21
   ATP + Deoxyuridine -> ADP + dUMP + H+  (cytosol)
   Genes: g.23927.CDS.439
   Rhea 28209; KEGG R02099; MetaNetX MNXR97817

31. Thymidylate Synthase, EC 2.1.1.45
   dUMP + 5,10-Methylenetetrahydrofolate -> 7,8-Dihydrofolate + dTMP  (cytosol)
   Genes: 1077285.3.4560_20.peg
   KEGG R02101; MetaNetX MNXR104889

32. DTMP Kinase, EC 2.7.4.12, 2.7.4.13, 2.7.4.9
   ATP + dTMP -> ADP + dTDP  (cytosol)
   Rhea 13520; KEGG R02094; MetaNetX MNXR97804

33. adenylate kinase (dTTP)
   AMP + dTTP <-> ADP + dTDP  (cytosol)
   Genes: 1077285.3.1857_17.peg

34. Nucleoside-Diphosphate Kinase (ATP:dTDP), EC 2.7.4.6
   ATP + dTDP <-> ADP + dTTP  (cytosol)
   Genes: g.23927.CDS.1874
   Rhea 27685; KEGG R02093; MetaNetX MNXR101937

35. ATP:dUMP Phosphotransferase, EC 3.2.1.18
   ATP + dUMP <-> ADP + dUDP  (cytosol)
   Genes: g.23927.CDS.4328 or g.23927.CDS.4397
   MetaNetX MNXR70065

36. adenylate kinase (dUTP)
   AMP + dUTP <-> ADP + dUDP  (cytosol)
   Genes: 1077285.3.1857_17.peg

37. Nucleoside-Diphosphate Kinase (ATP:dUDP), EC 2.7.4.6
   ATP + dUDP <-> ADP + dUTP  (cytosol)
   Genes: g.23927.CDS.1874
   Rhea 28585; KEGG R02331; MetaNetX MNXR101938

38. Deoxyuridine Phosphorylase, EC 2.4.2.1, 2.4.2.2, 2.4.2.3, 2.4.2.4
   Deoxyuridine + phosphate <-> 2-Deoxy-D-ribose 1-phosphate + uracil  (cytosol)
   Genes: g.23927.CDS.2589
   Rhea 22827; KEGG R02484; MetaNetX MNXR97818

39. IMP Dehydrogenase, EC 1.1.1.205
   H2O + IMP + NAD+ -> H+ + NADH + Xanthosine 5-phosphate  (cytosol)
   Genes: 1077285.3.115_19.peg or 1077285.3.1740_19.peg
   Rhea 11711; KEGG R01130; MetaNetX MNXR100830

40. GMP Synthase, EC 6.3.5.2
   ATP + L-glutamine + H2O + Xanthosine 5-phosphate -> AMP + L-glutamate + GMP + 2 H+ + Diphosphate  (cytosol)
   Genes: 1077285.3.1323_17.peg
   Rhea 11683; KEGG R01231; MetaNetX MNXR100384

41. Guanylate Kinase (GMP:ATP), EC 2.7.4.8
   ATP + GMP <-> ADP + GDP  (cytosol)
   Genes: g.23927.CDS.4397 or g.23927.CDS.4397
   Rhea 20783; KEGG R00332; MetaNetX MNXR100144

42. guanylate kinase (GMPdATP), EC 2.7.4.8
   dATP + GMP <-> dADP + GDP  (cytosol)
   Genes: g.23927.CDS.4397
   MetaNetX MNXR69139

43. adenylate kinase (dATP)
   AMP + dATP <-> ADP + dADP  (cytosol)
   Genes: 1077285.3.1857_17.peg

44. Nucleoside-Diphosphate Kinase (ATP:dADP), EC 2.7.4.6
   ATP + dADP <-> ADP + dATP  (cytosol)
   Genes: g.23927.CDS.1874
   Rhea 27677; KEGG R01137; MetaNetX MNXR101940

45. ATP:AMP Phosphotransferase Ec:2.7.4.11
   ATP + dAMP(2-) <-> ADP + dADP  (cytosol)
   Genes: g.23927.CDS.1461
   MetaNetX MNXR68634

46. 5-Nucleotidase (GMP), EC 3.1.3.5
   GMP + H2O -> Guanosine + phosphate  (cytosol)
   Genes: g.23927.CDS.927 or g.23927.CDS.137 or g.23927.CDS.2000
   Rhea 27717; KEGG R01227; MetaNetX MNXR100381

47. Guanosine ribohydrolase, EC 3.2.2.1
   Guanosine + H2O -> Guanine + D-ribose  (cytosol)
   Genes: g.23927.CDS.622
   MetaNetX MNXR69180

48. Guanosine Aminohydrolase, EC 3.5.4.15
   Guanosine + H2O + H+ <-> Ammonium + xanthosine  (cytosol)
   Genes: g.23927.CDS.3020
   KEGG R02145; MetaNetX MNXR105466

49. Xanthosine hydrolase, EC 3.2.2.8
   H2O + xanthosine -> D-ribose + Xanthine  (cytosol)
   Genes: g.23927.CDS.622
   MetaNetX MNXR70077

50. 5-Nucleotidase (XMP), EC 3.1.3.5
   H2O + Xanthosine 5-phosphate -> phosphate + xanthosine  (cytosol)
   Genes: g.23927.CDS.927 or g.23927.CDS.137 or g.23927.CDS.2000
   Rhea 28533; KEGG R02719; MetaNetX MNXR102029

51. Inosine hydrolase, EC 3.2.2.8
   H2O + Inosine -> Hypoxanthine + D-ribose  (cytosol)
   Genes: g.23927.CDS.622
   MetaNetX MNXR69281

52. Nucleoside-Diphosphate Kinase (ATP:GDP), EC 2.7.4.6
   ATP + GDP <-> ADP + GTP  (cytosol)
   Genes: g.23927.CDS.1874
   Rhea 27689; KEGG R00330; MetaNetX MNXR96119

53. Nucleoside-Diphosphate Kinase (ATP:UDP), EC 2.7.4.6
   ATP + UDP <-> ADP + UTP  (cytosol)
   Genes: 1077285.3.1389_16.peg
   Rhea 25101; KEGG R00156; MetaNetX MNXR101935

54. CTP Synthase (NH3), EC 6.3.4.2
   ATP + Ammonium + UTP -> ADP + CTP + 2 H+ + phosphate  (cytosol)
   Genes: g.23927.CDS.3573 or g.23927.CDS.997
   Rhea 16600; KEGG R00571; MetaNetX MNXR96944

55. UTPcytidine 5-phosphotransferase, EC 2.7.1.48
   Cytidine + UTP -> CMP + H+ + UDP  (cytosol)
   Genes: (g.23927.CDS.596 or g.23927.CDS.2518) or g.23927.CDS.3745
   MetaNetX MNXR73672

56. ribonucleoside-triphosphate reductase (UTP), EC 1.17.4.2
   Reduced thioredoxin + UTP -> dUTP + H2O + Oxidized thioredoxin  (cytosol)
   Genes: g.23927.CDS.2938 or g.23927.CDS.4867
   KEGG R02023; MetaNetX MNXR104079

57. Uridine triphosphate:AMP phosphotransferase, EC 2.7.4.10
   AMP + UTP <-> ADP + UDP  (cytosol)
   Genes: 1077285.3.1857_17.peg
   MetaNetX MNXR73615

58. 5-Nucleotidase (dAMP), EC 3.1.3.5, 3.1.3.89
   dAMP(2-) + H2O -> 2-deoxyadenosine + phosphate  (cytosol)
   Genes: g.23927.CDS.927 or g.23927.CDS.137 or g.23927.CDS.2000
   Rhea 29374; KEGG R02088; MetaNetX MNXR102036

59. 5-Nucleotidase (AMP), EC 3.1.3.5
   AMP + H2O -> Adenosine + phosphate  (cytosol)
   Genes: g.23927.CDS.137 or g.23927.CDS.2000 or g.23927.CDS.927
   Rhea 29378; KEGG R00183; MetaNetX MNXR102037

60. Adenosine Kinase, EC 2.7.1.20, 2.7.1.74
   Adenosine + ATP -> ADP + AMP + H+  (cytosol)
   Genes: g.23927.CDS.1992
   Rhea 20827; KEGG R00185; MetaNetX MNXR95456

61. 5-Nucleotidase (dGMP), EC 3.1.3.5, 3.1.3.89
   dGMP + H2O -> Deoxyguanosine + phosphate  (cytosol)
   Genes: g.23927.CDS.927 or g.23927.CDS.137 or g.23927.CDS.2000
   Rhea 29382; KEGG R01968; MetaNetX MNXR102038

62. guanosine-3,5-bis(diphosphate) 3-diphosphatase, EC 3.1.7.2
   H2O + Guanosine 3,5-bis(diphosphate) -> GDP + Diphosphate  (cytosol)
   Genes: g.23927.CDS.944
   MetaNetX MNXR69771

63. ribonucleoside-triphosphate reductase (ATP), EC 1.17.4.2
   ATP + Reduced thioredoxin -> dATP + H2O + Oxidized thioredoxin  (cytosol)
   Genes: g.23927.CDS.4867 or g.23927.CDS.2938
   KEGG R02014; MetaNetX MNXR104070

64. ribonucleoside-triphosphate reductase (GTP), EC 1.17.4.2
   GTP + Reduced thioredoxin -> dGTP + H2O + Oxidized thioredoxin  (cytosol)
   Genes: g.23927.CDS.2938 or g.23927.CDS.4867
   KEGG R02020; MetaNetX MNXR104073

65. Sulfate Adenylyltransferase, EC 2.7.7.4
   ATP + H+ + sulfate -> 5-adenylyl sulfate(2-) + Diphosphate  (cytosol)
   Genes: 1077285.3.2804_10.peg or 1077285.3.2805_9.peg
   KEGG R00529; MetaNetX MNXR104240

66. Adenylyl-Sulfate Kinase, EC 2.7.1.25
   5-adenylyl sulfate(2-) + ATP -> ADP + H+ + Phosphoadenosine phosphosulfate  (cytosol)
   Genes: 1077285.3.2803.peg
   Rhea 24155; KEGG R00509; MetaNetX MNXR95159

67. Thymidine Kinase (ATP:Thymidine), EC 2.7.1.145, 2.7.1.21
   ATP + Thymidine -> ADP + dTMP + H+  (cytosol)
   Genes: g.23927.CDS.439
   KEGG R01567; MetaNetX MNXR104885

68. UMP Kinase, EC 2.7.4.14, 2.7.4.22, 2.7.4.4
   ATP + UMP <-> ADP + UDP  (cytosol)
   Genes: 1077285.3.peg.4756
   KEGG R00158; MetaNetX MNXR105118

69. ITPcytidine 5-phosphotransferase, EC 2.7.4.14
   Cytidine + ITP(3-) -> CMP + H+ + IDP(3-)  (cytosol)
   Genes: (g.23927.CDS.4010 or g.23927.CDS.4274) or g.23927.CDS.3745
   MetaNetX MNXR73711

70. Nucleoside-Diphosphate Kinase (ATP:IDP), EC 2.7.4.6
   ATP + IDP(3-) <-> ADP + ITP(3-)  (cytosol)
   Genes: g.23927.CDS.1874
   Rhea 30350; KEGG R00722; MetaNetX MNXR101941

Genes: g.23927.CDS.2000, g.23927.CDS.1063, 1077285.3.1857_17.peg, g.23927.CDS.1461, g.23927.CDS.4284, g.23927.CDS.1992, g.23927.CDS.4444, 1077285.3.peg.2803, 1077285.3.2803.peg, 1077285.3.4320.peg, g.23927.CDS.3373, g.23927.CDS.2076, g.23927.CDS.3573, g.23927.CDS.997, g.23927.CDS.2518, g.23927.CDS.596, g.23927.CDS.3745, g.23927.CDS.4010, g.23927.CDS.4274, g.23927.CDS.4397, g.23927.CDS.439, g.23927.CDS.2589, 1077285.3.1323_17.peg, g.23927.CDS.622, 1077285.3.115_19.peg, 1077285.3.1740_19.peg, g.23927.CDS.1874, 1077285.3.1389_16.peg, g.23927.CDS.927, g.23927.CDS.137, g.23927.CDS.1621, g.23927.CDS.1452, g.23927.CDS.944, g.23927.CDS.4867, g.23927.CDS.2938, 1077285.3.2804_10.peg, 1077285.3.2805_9.peg, 1077285.3.4560_20.peg, 1077285.3.peg.4756, g.23927.CDS.4328, g.23927.CDS.3020

Subsystem: Nucleotide interconversion